AGORA 1.03 Escherichia coli UTI89 (UPEC): Butanoate metabolism
Organism: Escherichia coli UTI89 (UPEC)
9 reactions and 12 genes.

reaction | equation | compartment | EC | gene rule | PMID
(S)-3-Hydroxybutanoyl-coa[c] 3-epimerase | (S)-3-hydroxybutanoyl-CoA(4-) ⇌ (R)-3-hydroxybutanoyl-CoA(4-) | cytosol | - | 364106.8.peg.2651 or 364106.8.peg.4321 | -
Acetyl-CoA:acetoacetyl-CoA transferase, reversible | Acetoacetyl-CoA + acetate ⇌ acetoacetate + Acetyl-CoA | cytosol | - | (364106.8.peg.1929 and 364106.8.peg.2530 and 364106.8.peg.2531) or (364106.8.peg.2531 and 364106.8.peg.4684) | -
(R)-3-Hydroxybutanoate:NAD+ oxidoreductase | (R)-3-hydroxybutyrate + Nicotinamide adenine dinucleotide ⇌ acetoacetate + proton + Nicotinamide adenine dinucleotide - reduced | cytosol | 1.1.1.30 | 364106.8.peg.3087 | -
Acetyl-CoA:butyrate-CoA transferase, reversible | acetate + Butanoyl-CoA ⇌ Acetyl-CoA + butyrate | cytosol | - | (364106.8.peg.1929 and 364106.8.peg.2530 and 364106.8.peg.2531) or (364106.8.peg.2531 and 364106.8.peg.4684) | -
glutaryl-CoA dehydrogenase | Flavin adenine dinucleotide oxidized + glutaryl-CoA(5-) + proton → crotonoyl-CoA(4-) + carbon dioxide + Flavin adenine dinucleotide reduced | cytosol | - | - | -
acyl-CoA dehydrogenase (butanoyl-CoA) | crotonoyl-CoA(4-) + proton + Nicotinamide adenine dinucleotide - reduced ⇌ Butanoyl-CoA + Nicotinamide adenine dinucleotide | cytosol | 1.3.1.44, 1.3.1.9, 1.3.99.2 | 364106.8.peg.2248 or 364106.8.peg.379 | -
malate decarboxylating oxidoreductase (decarboxylating) | D-Malate + Nicotinamide adenine dinucleotide → carbon dioxide + Nicotinamide adenine dinucleotide - reduced + pyruvate | cytosol | 1.1.1.83 | 364106.8.peg.2039 | -
succinate-semialdehyde dehydrogenase (NAD), reversible | Water + Nicotinamide adenine dinucleotide + Succinic semialdehyde ⇌ 2 proton + Nicotinamide adenine dinucleotide - reduced + Succinate | cytosol | - | 364106.8.peg.1788 | -
succinate-semialdehyde dehydrogenase (NADP), reversible | Water + Nicotinamide adenine dinucleotide phosphate + Succinic semialdehyde ⇌ 2 proton + Nicotinamide adenine dinucleotide phosphate - reduced + Succinate | cytosol | - | 364106.8.peg.1788 or 364106.8.peg.3003 | -